Cardiolipin Biosynthesis CL(18:1(9Z)/18:2(9Z,12Z)/20:4(5Z,8Z,11Z,14Z)/20:5(5Z,8Z,11Z,14Z,17Z)) (SMP0084908, PW085926)

Organism: Caenorhabditis elegans
Category: Metabolite Pathway / Metabolic

Description:
Cardiolipin (CL) is an important component of the inner mitochondrial membrane where it constitutes about 20% of the total lipid composition. It is essential for the optimal function of numerous enzymes that are involved in mitochondrial energy metabolism (Wikipedia). Cardiolipin biosynthesis occurs mainly in the mitochondria, but there also exists an alternative synthesis route for CDP-diacylglycerol that takes place in the endoplasmic reticulum. This second route may supplement this pathway. All membrane-localized enzymes are coloured dark green in the image. First, dihydroxyacetone phosphate (or glycerone phosphate) from glycolysis is used by the cytosolic enzyme glycerol-3-phosphate dehydrogenase [NAD(+)] to synthesize sn-glycerol 3-phosphate. Second, the mitochondrial outer membrane enzyme glycerol-3-phosphate acyltransferase esterifies an acyl-group to the sn-1 position of sn-glycerol 3-phosphate to form 1-acyl-sn-glycerol 3-phosphate (lysophosphatidic acid or LPA). Third, the enzyme 1-acyl-sn-glycerol-3-phosphate acyltransferase converts LPA into phosphatidic acid (PA or 1,2-diacyl-sn-glycerol 3-phosphate) by esterifying an acyl-group to the sn-2 position of the glycerol backbone. PA is then transferred to the inner mitochondrial membrane to continue cardiolipin synthesis. Fourth, magnesium-dependent phosphatidate cytidylyltransferase catalyzes the conversion of PA into CDP-diacylglycerol. Fifth, CDP-diacylglycerol--glycerol-3-phosphate 3-phosphatidyltransferase synthesizes phosphatidylglycerophosphate (PGP). Sixth, phosphatidylglycerophosphatase and protein-tyrosine phosphatase dephosphorylates PGP to form phosphatidylglycerol (PG). Last, cardiolipin synthase catalyzes the synthesis of cardiolipin by transferring a phosphatidyl group from a second CDP-diacylglycerol to PG.

Reactions:
1. NADH + Dihydroxyacetone phosphate + Hydrogen Ion => NAD + Glycerol 3-phosphate; catalyst: Glycerol-3-phosphate dehydrogenase [NAD(+)], cytoplasmic (gpdh-2)
2. Oleoyl-CoA + Glycerol 3-phosphate => Coenzyme A + LPA(18:1(9Z)/0:0); catalyst: Probable glycerol-3-phosphate acyltransferase, mitochondrial (acl-6)
3. Linoleoyl-CoA + LPA(18:1(9Z)/0:0) => Coenzyme A + PA(18:1(9Z)/18:2(9Z,12Z)); catalyst: Putative 1-acyl-sn-glycerol-3-phosphate acyltransferase acl-1 (acl-1)
4. Transport: PA(18:1(9Z)/18:2(9Z,12Z)) [Mitochondrial Outer Membrane] => PA(18:1(9Z)/18:2(9Z,12Z)) [Mitochondrial Inner Membrane]
5. Cytidine triphosphate + PA(18:1(9Z)/18:2(9Z,12Z)) => CDP-DG(18:1(9Z)/18:2(9Z,12Z)) + Pyrophosphate; catalyst: Phosphatidate cytidylyltransferase (cdgs-1); EC 2.7.7.41
6. CDP-DG(18:1(9Z)/18:2(9Z,12Z)) + Glycerol 3-phosphate => Cytidine monophosphate + PGP(18:1(9Z)/18:2(9Z,12Z)); catalyst: CDP-diacylglycerol--glycerol-3-phosphate 3-phosphatidyltransferase (pgs-1); EC 2.7.8.5
7. Water + PGP(18:1(9Z)/18:2(9Z,12Z)) => PG(18:1(9Z)/18:2(9Z,12Z)) + Phosphate; catalyst: Uncharacterized protein (F13D11.3)
8. PG(18:1(9Z)/18:2(9Z,12Z)) + CDP-DG(20:4(5Z,8Z,11Z,14Z)/20:5(5Z,8Z,11Z,14Z,17Z)) => Cytidine monophosphate + CL(18:1(9Z)/18:2(9Z,12Z)/20:4(5Z,8Z,11Z,14Z)/20:5(5Z,8Z,11Z,14Z,17Z)); catalyst: Probable cardiolipin synthase (CMP-forming) (crls-1)

Linked pathways:
Glycolysis via Dihydroxyacetone phosphate

Proteins:
Probable glycerol-3-phosphate dehydrogenase 2 (gpdh-2, P34517); Probable cardiolipin synthase (CMP-forming) (crls-1, O01916); Uncharacterized protein (F13D11.3, Q19388); CDP-diacylglycerol--glycerol-3-phosphate 3-phosphatidyltransferase (pgs-1, Q9BL79); Phosphatidate cytidylyltransferase (cdgs-1, P53439); Putative 1-acyl-sn-glycerol-3-phosphate acyltransferase acl-1 (acl-1, Q93841); Probable glycerol-3-phosphate acyltransferase, mitochondrial (acl-6, Q22949)

Metabolites:
CDP-DG(18:1(9Z)/18:2(9Z,12Z)); CDP-DG(20:4(5Z,8Z,11Z,14Z)/20:5(5Z,8Z,11Z,14Z,17Z)); CL(18:1(9Z)/18:2(9Z,12Z)/20:4(5Z,8Z,11Z,14Z)/20:5(5Z,8Z,11Z,14Z,17Z)); Coenzyme A; Cytidine monophosphate; Cytidine triphosphate; Dihydroxyacetone phosphate; Glycerol 3-phosphate; Hydrogen Ion; LPA(18:1(9Z)/0:0); Linoleoyl-CoA; NAD; NADH; Oleoyl-CoA; PA(18:1(9Z)/18:2(9Z,12Z)); PG(18:1(9Z)/18:2(9Z,12Z)); PGP(18:1(9Z)/18:2(9Z,12Z)); Phosphate; Pyrophosphate; Water

References:
PMID 22409430, PMID 28978773, PMID 26121959, PMID 7906398, PMID 9851916, PMID 24449268